One subsystem of ModelinRefCondition_hisp_c (bgoli/cbmpy-dev), a genome-scale metabolic model of an organism or community that the file does not name: 6 reactions.
The model file names no subsystems; reactions are grouped by the subsystem or pathway that their identifiers have in BiGG, VMH, KEGG or MetaCyc, so a group may be only a fragment of its pathway.

- ATP + Adenosine 5'-phosphosulfate -> ADP + H+ + 3'-Phosphoadenylyl sulfate in the cytosol. adenylyl-sulfate kinase (EC 2.7.1.25), no gene assigned.
- 3'-Phosphoadenylyl sulfate + Reduced thioredoxin -> 2 H+ + Adenosine 3',5'-bisphosphate + Sulfite + Oxidized thioredoxin in the cytosol. phosphoadenylyl-sulfate reductase (thioredoxin) (EC 1.8.4.8), no gene assigned.
- H2O + Adenosine 3',5'-bisphosphate -> Phosphate + AMP in the cytosol. 3',5'-bisphosphate nucleotidase (EC 3.1.3.7, 3.1.3.97), no gene assigned.
- Cys-Gly + H2O -> Glycine + L-Cysteine in the cytosol. Alanyl aminopeptidase (cys-gly) (EC 3.4.11.1, 3.4.11.2, 3.4.11.23), no gene assigned.
- 2-Oxoglutarate + L-Cysteine <-> L-Glutamate + Mercaptopyruvate in the cytosol. cysteine transaminase (EC 2.6.1.1, 2.6.1.3), no gene assigned.
- O-Acetyl-L-serine + Hydrogen sulfide -> H+ + Acetate + L-Cysteine in the cytosol. cysteine synthase (EC 2.5.1.47, 2.5.1.65), no gene assigned.

Subsystem: Cysteine Metabolism